Model Exported from COBRA Toolbox (emilpaulitz/PCM): MetaCyc:L-methionine biosynthesis II
Organism: an organism or community that the file does not name
4 reactions and 2 genes.

1. H-Ser kinase (HSerK_h), EC 2.7.1.39
   Adenosine 5-triphosphate + Homoserine + 0.216762 prot_G00649 → Adenosine 5-diphosphate + H+, proton + O-Phosphohomoserine  (chloroplast)
   Genes: ATBla_1_2G17480

2. 5-Methyltetrahydropteroyltri-L-glutamate:L-homocysteine S-methyltransferase (R04405), EC 2.1.1.14
   5-Methyltetrahydropteroyltri-L-glutamate + Homocysteine + 35.1426 prot_G01433 → L-Methionine + Tetrahydropteroyltri-L-glutamate  (chloroplast)
   Genes: ATBla_1_5G28580

3. R11100, EC 4.1.99.1, 4.1.99.2, 4.3.1.17, 4.3.3.8
   Dehydroalanine + 0.44804 prot_standard → 2-Iminopropanoate  (chloroplast)
   Note: Evidence and GPR from Uniprot or BRENDA

4. 2-iminopropanoate aminohydrolase (R11099), EC 3.5.99.10, 4.1.99.1, 4.1.99.2, 4.3.1.17
   H2O, water + 2-Iminopropanoate + 0.44804 prot_standard → Pyruvate + Ammonia  (chloroplast)
   Note: Evidence and GPR from Uniprot or BRENDA